superpathway of phospholipid biosynthesis I (bacteria) in Prevotella jejuni
Subsystem of 1177574.116 (emmamglass/ProbioticsAndWomensHealth), a genome-scale metabolic model of Prevotella jejuni. It holds 3 reactions.
The model file names no subsystems; reactions are grouped by the subsystem or pathway that their identifiers have in BiGG, VMH, KEGG or MetaCyc, so a group may be only a fragment of its pathway.

1. Acyl-Coa:Sn-Glycerol-3-Phosphate 1-O-Acyltransferase, EC 2.3.1.15
   strcoa + Glycerol-3-phosphate ⇌ 1-octadecanoyl-sn-glycerol 3-phosphate + CoA  (cytosol)

2. 1-Acylglycerolphosphate Acyltransferase, EC 2.3.1.51
   strcoa + 1-octadecanoyl-sn-glycerol 3-phosphate ⇌ CoA + (2R)-2,3-bis(octadecanoyloxy)propyl phosphate  (cytosol)

3. Cytidine Diphosphoglyceride Pyrophosphorylase, EC 2.7.7.41
   (2R)-2,3-bis(octadecanoyloxy)propyl phosphate + CTP ⇌ CDP-1,2-dioctadecanoylglycerol + PPi  (cytosol)